# Metabolic pathways - Cellvibrio sp. PSBB023 (part 6 of 7)
KEGG pathway ceb01100
Organism: Cellvibrio sp. PSBB023 (Prokaryotes > Bacteria > other Gammaproteobacteria > Cellvibrio)
The steps and any description are KEGG's general ones. This genome's genes are matched to them by orthology.

## Further reactions
Xanthosine 5'-phosphate <=> Xanthosine. Xanthosine 5'-phosphate + H2O <=> Xanthosine + Orthophosphate (R02719, EC 3.1.3.5). Catalysed by 5'-nucleotidase: B0D95_04765.
Xanthosine <=> Xanthine. Xanthosine + Orthophosphate <=> Xanthine + alpha-D-Ribose 1-phosphate (R02297, EC 2.4.2.1). Catalysed by purine/pyrimidine-nucleoside phosphorylase: B0D95_04665.
dGTP <=> dGMP. dGTP + H2O <=> dGMP + Diphosphate (R01855, EC 3.6.1.-). Catalysed by XTP/dITP diphosphohydrolase: B0D95_15330.
dGTP <=> Deoxyguanosine. dGTP + H2O <=> Deoxyguanosine + Triphosphate (R01856, EC 3.1.5.1). Catalysed by dGTPase: B0D95_00680.
Deoxyguanosine <=> dGMP. dGMP + H2O <=> Deoxyguanosine + Orthophosphate (R01968, EC 3.1.3.5). Catalysed by 5'-nucleotidase: B0D95_04765.
Dihydrofolate <=> Folate. Dihydrofolate + NAD+ <=> Folate + NADH + H+ (R02235, EC 1.5.1.3). Catalysed by dihydrofolate reductase: B0D95_16870.
Folate <=> Tetrahydrofolate. Tetrahydrofolate + 2 NAD+ <=> Folate + 2 NADH + 2 H+ (R00937, EC 1.5.1.3). Catalysed by dihydrofolate reductase: B0D95_16870.
Tetrahydrofolate <=> 10-Formyltetrahydrofolate. 10-Formyltetrahydrofolate + H2O <=> Formate + Tetrahydrofolate (R00944, EC 3.5.1.10). Catalysed by formyltetrahydrofolate deformylase: B0D95_02875.
Folinic acid <=> 5,10-Methenyltetrahydrofolate. ATP + Folinic acid + H+ <=> ADP + Orthophosphate + 5,10-Methenyltetrahydrofolate (R02301, EC 6.3.3.2). Catalysed by 5-formyltetrahydrofolate cyclo-ligase: B0D95_12815.
Tetrahydrofolate <=> 10-Formyltetrahydrofolate. L-Methionyl-tRNA + 10-Formyltetrahydrofolate <=> Tetrahydrofolate + N-Formylmethionyl-tRNA (R03940, EC 2.1.2.9). Catalysed by methionyl-tRNA formyltransferase: B0D95_13630.
Tetrahydrofolate <=> 5,10-Methenyltetrahydrofolate. 5'-Phosphoribosylglycinamide + 5,10-Methenyltetrahydrofolate + H2O <=> 5'-Phosphoribosyl-N-formylglycinamide + Tetrahydrofolate (R04326, EC 2.1.2.2). Catalysed by phosphoribosylglycinamide formyltransferase 1: B0D95_03145.
Folate <=> Tetrahydrofolate. Tetrahydrofolate + 2 NADP+ <=> Folate + 2 NADPH + 2 H+ (R00940, EC 1.5.1.3). Catalysed by dihydrofolate reductase: B0D95_16870.
Dihydrofolate <=> Folate. Dihydrofolate + NADP+ <=> Folate + NADPH + H+ (R02236, EC 1.5.1.3). Catalysed by dihydrofolate reductase: B0D95_16870.
L-Methionine <=> Methanethiol. O-Acetyl-L-homoserine + Methanethiol <=> L-Methionine + Acetate (R00651, EC 2.5.1.49). Catalysed by O-acetylhomoserine (thiol)-lyase: B0D95_05775.
Thiosulfate <=> Sulfite. Thiosulfate + Cyanide ion <=> Sulfite + Thiocyanate (R01931, EC 2.8.1.1). Catalysed by thiosulfate/3-mercaptopyruvate sulfurtransferase: B0D95_00575, B0D95_05750, B0D95_18890; thiosulfate sulfurtransferase: B0D95_01740.
P1,P4-Bis(5'-adenosyl)tetraphosphate <=> ADP. P1,P4-Bis(5'-adenosyl)tetraphosphate + H2O <=> 2 ADP (R00125, EC 3.6.1.41). Catalysed by bis(5'-nucleosyl)-tetraphosphatase (symmetrical): B0D95_11110.
AMP <=> Adenine. AMP + H2O <=> Adenine + D-Ribose 5-phosphate (R00182, EC 3.2.2.4). Catalysed by pyrimidine/purine-5'-nucleotide nucleosidase: B0D95_01845.
Adenosine <=> Adenine. Adenosine + Orthophosphate <=> Adenine + alpha-D-Ribose 1-phosphate (R01561, EC 2.4.2.1). Catalysed by purine-nucleoside/S-methyl-5'-thioadenosine phosphorylase / adenosine deaminase: B0D95_17735; purine/pyrimidine-nucleoside phosphorylase: B0D95_04665.
ATP <=> AMP. ATP + H2O <=> AMP + Diphosphate (R00087, EC 3.6.1.9). Catalysed by nucleoside triphosphate diphosphatase: B0D95_08430.
ATP <=> 3',5'-Cyclic AMP. ATP <=> 3',5'-Cyclic AMP + Diphosphate (R00089, EC 4.6.1.1). Catalysed by adenylate cyclase: B0D95_02225, B0D95_03235; adenylate cyclase, class 1: B0D95_12615.
3',5'-Cyclic AMP <=> AMP. 3',5'-Cyclic AMP + H2O <=> AMP (R00191, EC 3.1.4.53). Catalysed by 3',5'-cyclic-AMP phosphodiesterase: B0D95_01490.
dATP <=> dADP. dATP + Pyruvate <=> dADP + Phosphoenolpyruvate (R01138, EC 2.7.1.40). Catalysed by pyruvate kinase: B0D95_01890.
dADP <=> dAMP. ATP + dAMP <=> ADP + dADP (R01547, EC 2.7.4.3). Catalysed by adenylate kinase: B0D95_07255.
dAMP <=> Deoxyadenosine. dAMP + H2O <=> Deoxyadenosine + Orthophosphate (R02088, EC 3.1.3.5). Catalysed by 5'-nucleotidase: B0D95_04765.
Deoxyadenosine <=> Deoxyinosine. Deoxyadenosine + H2O <=> Deoxyinosine + Ammonia (R02556, EC 3.5.4.4). Catalysed by adenosine deaminase: B0D95_17230.
Methanesulfonic acid <=> Sulfite. Methanesulfonic acid + Reduced FMN + Oxygen <=> FMN + Sulfite + H2O + Formaldehyde (R10206, EC 1.14.14.34, 1.14.14.5). Catalysed by FMN reductase: B0D95_05745; alkanesulfonate monooxygenase: B0D95_05710, B0D95_05715.
Cob(I)yrinate a,c diamide <=> Adenosyl cobyrinate a,c diamide. Cob(I)yrinate a,c diamide + ATP <=> Adenosyl cobyrinate a,c diamide + Triphosphate (R05220, EC 2.5.1.17). Catalysed by cob(I)alamin adenosyltransferase: B0D95_08230.
Hypoxanthine <=> Adenine. Adenine + H2O <=> Hypoxanthine + Ammonia (R01244, EC 3.5.4.2). Catalysed by adenine deaminase: B0D95_17295, B0D95_17335.
Dimethylallyl diphosphate <=> tRNA containing 6-isopentenyladenosine. Dimethylallyl diphosphate + tRNA adenine <=> Diphosphate + tRNA containing 6-isopentenyladenosine (R01122, EC 2.5.1.75). Catalysed by tRNA dimethylallyltransferase: B0D95_11420.
3-Methyl-2-oxobutanoic acid <=> L-Valine. L-Valine + Pyruvate <=> 3-Methyl-2-oxobutanoic acid + L-Alanine (R01215, EC 2.6.1.66). Catalysed by valine--pyruvate aminotransferase: B0D95_02755; alanine-synthesizing transaminase: B0D95_02605.
alpha-D-Glucose <=> D-Fructose (R00878, EC 5.3.1.5). Catalysed by xylose isomerase: B0D95_11305.
D-Fructose <=> D-Fructose 6-phosphate. ATP + D-Fructose <=> ADP + D-Fructose 6-phosphate (R00760, EC 2.7.1.4). Catalysed by fructokinase: B0D95_01015, B0D95_01530.
D-Fructose 1-phosphate <=> Glycerone phosphate. D-Fructose 1-phosphate <=> Glycerone phosphate + D-Glyceraldehyde (R02568, EC 4.1.2.13). Catalysed by fructose-bisphosphate aldolase, class II: B0D95_02145, B0D95_13080.
alpha-D-Glucose <=> beta-D-Glucose (R01602, EC 5.1.3.3). Catalysed by aldose 1-epimerase: B0D95_20050.
beta-D-Glucose <=> beta-D-Glucose 6-phosphate. ATP + beta-D-Glucose <=> ADP + beta-D-Glucose 6-phosphate (R01600, EC 2.7.1.2). Catalysed by glucokinase: B0D95_03570.
alpha-D-Glucose <=> Dextrin. Dextrin + H2O <=> D-Glucose + Dextrin (R01791, EC 3.2.1.3). Catalysed by glucoamylase: B0D95_18155.
CTP <=> CMP. CTP + H2O <=> CMP + Diphosphate (R00515, EC 3.6.1.9, 3.6.1.-). Catalysed by nucleoside triphosphate diphosphatase: B0D95_08430; nucleoside triphosphate pyrophosphatase: B0D95_00155.
CMP <=> Cytosine. CMP + H2O <=> Cytosine + D-Ribose 5-phosphate (R00510, EC 3.2.2.10). Catalysed by pyrimidine/purine-5'-nucleotide nucleosidase: B0D95_01845.
CMP <=> Cytidine. CMP + H2O <=> Cytidine + Orthophosphate (R00511, EC 3.1.3.5). Catalysed by 5'-nucleotidase: B0D95_04765.
Cytidine <=> Cytosine. Cytidine + Orthophosphate <=> Cytosine + alpha-D-Ribose 1-phosphate (R02296, EC 2.4.2.2). Catalysed by purine/pyrimidine-nucleoside phosphorylase: B0D95_04665.
CDP <=> CMP. ATP + CMP <=> ADP + CDP (R00512, EC 2.7.4.25). Catalysed by CMP/dCMP kinase: B0D95_04250.
dCTP <=> dUTP. dCTP + H2O <=> dUTP + Ammonia (R02325, EC 3.5.4.13). Catalysed by dCTP deaminase: B0D95_03125.
dUDP <=> dUMP. ATP + dUMP <=> ADP + dUDP (R02098, EC 2.7.4.9). Catalysed by dTMP kinase: B0D95_05405.
Glutaconyl-1-CoA <=> Crotonoyl-CoA. Glutaconyl-1-CoA <=> Crotonoyl-CoA + CO2 (R03028, EC 1.3.8.6, 7.2.4.5). Catalysed by carboxybiotin decarboxylase: B0D95_09145.
L-Serine <=> 5,10-Methylenetetrahydromethanopterin. L-Serine + 5,6,7,8-Tetrahydromethanopterin <=> 5,10-Methylenetetrahydromethanopterin + Glycine + H2O (R09099, EC 2.1.2.1). Catalysed by glycine hydroxymethyltransferase: glyA.
Chitin <=> N-Acetyl-D-glucosamine. Chitin + H2O <=> N-Acetyl-D-glucosamine + Chitin (R01206, EC 3.2.1.14). Catalysed by chitinase: B0D95_00520, B0D95_08525, B0D95_10000, B0D95_10685.
N-Acetyl-D-glucosamine <=> N-Acetyl-alpha-D-glucosamine 1-phosphate. N-Acetyl-D-glucosamine + ATP <=> N-Acetyl-alpha-D-glucosamine 1-phosphate + ADP (R08968, EC 2.7.1.162, 2.7.1.-). Catalysed by N-acetylmuramate 1-kinase: B0D95_11140.
Chitin <=> Chitobiose. Chitin + H2O <=> Chitobiose + Chitin (R02334, EC 3.2.1.14). Catalysed by chitinase: B0D95_00520, B0D95_08525, B0D95_10000, B0D95_10685.
Chitobiose <=> N-Acetyl-D-glucosamine. Chitobiose + H2O <=> 2 N-Acetyl-D-glucosamine (R00022, EC 3.2.1.52). Catalysed by hexosaminidase: B0D95_05310, B0D95_12825, B0D95_16780.
Uroporphyrinogen I <=> Coproporphyrinogen I. Uroporphyrinogen I <=> Coproporphyrinogen I + 4 CO2 (R04972, EC 4.1.1.37). Catalysed by uroporphyrinogen decarboxylase: B0D95_11555.
Heme <=> Heme O. Heme + H2O + trans,trans-Farnesyl diphosphate <=> Heme O + Diphosphate (R07411, EC 2.5.1.141). Catalysed by heme o synthase: B0D95_11060.
Heme O <=> Heme A. Heme O + H2O + 2 Acceptor <=> Heme A + 2 Reduced acceptor (R07412, EC 1.17.99.9). Catalysed by heme a synthase: B0D95_11065.
Hydroxyproline <=> L-1-Pyrroline-3-hydroxy-5-carboxylate. Hydroxyproline + NAD+ <=> L-1-Pyrroline-3-hydroxy-5-carboxylate + NADH + H+ (R03291, EC 1.5.1.2). Catalysed by pyrroline-5-carboxylate reductase: B0D95_15300.
Hydroxyproline <=> L-1-Pyrroline-3-hydroxy-5-carboxylate. Hydroxyproline + NADP+ <=> L-1-Pyrroline-3-hydroxy-5-carboxylate + NADPH + H+ (R03293, EC 1.5.1.2). Catalysed by pyrroline-5-carboxylate reductase: B0D95_15300.
alpha-D-Ribose 1-phosphate <=> D-Ribose 5-phosphate (R01057, EC 5.4.2.2). Catalysed by phosphoglucomutase: B0D95_05010; phosphomannomutase / phosphoglucomutase: B0D95_15375.
UMP <=> UTP. UTP + H2O <=> UMP + Diphosphate (R00662, EC 3.6.1.9, 3.6.1.-). Catalysed by nucleoside triphosphate diphosphatase: B0D95_08430; nucleoside triphosphate pyrophosphatase: B0D95_00155; UTP pyrophosphatase: B0D95_09025.
UMP <=> Uridine. UMP + H2O <=> Uridine + Orthophosphate (R00963, EC 3.1.3.5). Catalysed by 5'-nucleotidase: B0D95_04765.
UMP <=> Uracil. UMP + H2O <=> Uracil + D-Ribose 5-phosphate (R12955, EC 3.2.2.10). Catalysed by pyrimidine/purine-5'-nucleotide nucleosidase: B0D95_01845.
Thiamin diphosphate <=> Thiamin monophosphate. Thiamin diphosphate + H2O <=> Thiamin monophosphate + Orthophosphate (R00615, EC 3.6.1.-). Catalysed by ribosome biogenesis GTPase / thiamine phosphate phosphatase: B0D95_18895.
Thiamin diphosphate <=> Thiamin triphosphate. Thiamin diphosphate + ADP <=> Thiamin triphosphate + AMP (R11319, EC 2.7.4.3). Catalysed by adenylate kinase: B0D95_07255.
Inositol 1-phosphate <=> myo-Inositol. Inositol 1-phosphate + H2O <=> myo-Inositol + Orthophosphate (R01185, EC 3.1.3.25). Catalysed by myo-inositol-1(or 4)-monophosphatase: B0D95_03300.
Menaquinone <=> Menaquinol. Menaquinone + H+ + NADH <=> Menaquinol + NAD+ (R02964, EC 1.6.5.2). Catalysed by NAD(P)H dehydrogenase (quinone): B0D95_02735.
2-Polyprenyl-6-methoxy-1,4-benzoquinone <=> 2-Polyprenyl-3-methyl-6-methoxy-1,4-benzoquinone. 2-Polyprenyl-6-methoxy-1,4-benzoquinone + S-Adenosyl-L-methionine <=> 2-Polyprenyl-3-methyl-6-methoxy-1,4-benzoquinone + S-Adenosyl-L-homocysteine (R08774). Catalysed by demethylmenaquinone methyltransferase / 2-methoxy-6-polyprenyl-1,4-benzoquinol methylase: B0D95_13450.
2-Polyprenyl-3-methyl-6-methoxy-1,4-benzoquinone <=> 2-Polyprenyl-3-methyl-5-hydroxy-6-methoxy-1,4-benzoquinone. 2-Polyprenyl-3-methyl-6-methoxy-1,4-benzoquinone + Reduced acceptor + Oxygen <=> 2-Polyprenyl-3-methyl-5-hydroxy-6-methoxy-1,4-benzoquinone + Acceptor + H2O (R08775, EC 1.14.13.-). Catalysed by 3-demethoxyubiquinol 3-hydroxylase: B0D95_08750.
Links Ubiquinol and Ubiquinone. 2 Ubiquinol + Oxygen + 4 H+ <=> 2 Ubiquinone + 2 H2O + 4 H+ (R11325, EC 7.1.1.7). Catalysed by cytochrome bd ubiquinol oxidase subunit I: B0D95_02005, B0D95_17550; cytochrome bd ubiquinol oxidase subunit II: B0D95_02010, B0D95_17545.
meso-2,6-Diaminoheptanedioate <=> UDP-N-acetylmuramoyl-L-alanyl-gamma-D-glutamyl-meso-2,6-diaminopimelate. ATP + UDP-N-acetylmuramoyl-L-alanyl-D-glutamate + meso-2,6-Diaminoheptanedioate <=> ADP + Orthophosphate + UDP-N-acetylmuramoyl-L-alanyl-gamma-D-glutamyl-meso-2,6-diaminopimelate (R02788, EC 6.3.2.13). Catalysed by UDP-N-acetylmuramoyl-L-alanyl-D-glutamate--2,6-diaminopimelate ligase: B0D95_10615.
UDP-N-acetylmuramoyl-L-alanyl-gamma-D-glutamyl-meso-2,6-diaminopimelate <=> UDP-N-acetylmuramoyl-L-alanyl-D-glutamyl-6-carboxy-L-lysyl-D-alanyl-D-alanine. ATP + UDP-N-acetylmuramoyl-L-alanyl-gamma-D-glutamyl-meso-2,6-diaminopimelate + D-Alanyl-D-alanine <=> ADP + Orthophosphate + UDP-N-acetylmuramoyl-L-alanyl-D-glutamyl-6-carboxy-L-lysyl-D-alanyl-D-alanine (R04617, EC 6.3.2.10). Catalysed by UDP-N-acetylmuramoyl-tripeptide--D-alanyl-D-alanine ligase: B0D95_10610.
UDP-N-acetylmuramoyl-L-alanyl-D-glutamyl-6-carboxy-L-lysyl-D-alanyl-D-alanine <=> Undecaprenyl-diphospho-N-acetylmuramoyl-L-alanyl-D-glutamyl-meso-2,6-diaminopimeloyl-D-alanyl-D-alanine. UDP-N-acetylmuramoyl-L-alanyl-D-glutamyl-6-carboxy-L-lysyl-D-alanyl-D-alanine + di-trans,poly-cis-Undecaprenyl phosphate <=> UMP + Undecaprenyl-diphospho-N-acetylmuramoyl-L-alanyl-D-glutamyl-meso-2,6-diaminopimeloyl-D-alanyl-D-alanine (R05630, EC 2.7.8.13). Catalysed by phospho-N-acetylmuramoyl-pentapeptide-transferase: B0D95_10605.
Undecaprenyl-diphospho-N-acetylmuramoyl-L-alanyl-D-glutamyl-meso-2,6-diaminopimeloyl-D-alanyl-D-alanine <=> Undecaprenyl-diphospho-N-acetylmuramoyl-(N-acetylglucosamine)-L-alanyl-D-glutamyl-meso-2,6-diaminopimeloyl-D-alanyl-D-alanine. Undecaprenyl-diphospho-N-acetylmuramoyl-L-alanyl-D-glutamyl-meso-2,6-diaminopimeloyl-D-alanyl-D-alanine + UDP-N-acetyl-alpha-D-glucosamine <=> Undecaprenyl-diphospho-N-acetylmuramoyl-(N-acetylglucosamine)-L-alanyl-D-glutamyl-meso-2,6-diaminopimeloyl-D-alanyl-D-alanine + UDP (R05032, EC 2.4.1.227). Catalysed by UDP-N-acetylglucosamine--N-acetylmuramyl-(pentapeptide) pyrophosphoryl-undecaprenol N-acetylglucosamine transferase: B0D95_10590.
UDP-glucose <=> D-Glucose 1-phosphate. UDP-glucose + H2O <=> UMP + D-Glucose 1-phosphate (R00287, EC 3.6.1.9). Catalysed by nucleoside triphosphate diphosphatase: B0D95_08430.
Sucrose <=> D-Glucose + D-Fructose. Sucrose + H2O <=> D-Fructose + D-Glucose (R00801, EC 3.2.1.20, 3.2.1.26). Catalysed by alpha-glucosidase: B0D95_18160, B0D95_19980, B0D95_20065; beta-fructofuranosidase: B0D95_01010.
Sucrose <=> D-Fructose. Sucrose + Amylose <=> D-Fructose + Amylose (R01823, EC 2.4.1.4). Catalysed by amylosucrase: B0D95_20020.
Cellulose <=> Cellobiose. Cellulose + H2O <=> Cellulose + Cellobiose (R02886, EC 3.2.1.91). Catalysed by cellulose 1,4-beta-cellobiosidase: B0D95_02785.
Cellobiose <=> D-Glucose. Cellobiose + H2O <=> 2 D-Glucose (R00306, EC 3.2.1.21). Catalysed by beta-glucosidase: B0D95_03575, B0D95_12900, B0D95_13530.
Cellulose <=> Cellodextrin. Cellulose + H2O <=> Cellulose + Cellodextrin (R11307, EC 3.2.1.4). Catalysed by endoglucanase: B0D95_02165, B0D95_02390, B0D95_02780, B0D95_03165, B0D95_07975, B0D95_08980, B0D95_09905, B0D95_10735, B0D95_12490, B0D95_12545, B0D95_14675, B0D95_15600, B0D95_16360.
Cellodextrin <=> Cellobiose. Cellodextrin + (n-2) H2O <=> (n-2) D-Glucose + Cellobiose (R02887, EC 3.2.1.21). Catalysed by beta-glucosidase: B0D95_03575, B0D95_12900, B0D95_13530.
Cellodextrin <=> Cellobiose (R11308, EC 3.2.1.4, 3.2.1.91). Catalysed by endoglucanase: B0D95_02165, B0D95_02390, B0D95_02780, B0D95_03165, B0D95_07975, B0D95_08980, B0D95_09905, B0D95_10735, B0D95_12490, B0D95_12545, B0D95_14675, B0D95_15600, B0D95_16360; cellulose 1,4-beta-cellobiosidase: B0D95_02785.
beta-D-Glucoside <=> D-Glucose. beta-D-Glucoside + H2O <=> D-Glucose + ROH (R03527, EC 3.2.1.21). Catalysed by beta-glucosidase: B0D95_03575, B0D95_12900, B0D95_13530.
5-Dehydro-4-deoxy-D-glucarate <=> 2,5-Dioxopentanoate. 5-Dehydro-4-deoxy-D-glucarate <=> 2,5-Dioxopentanoate + H2O + CO2 (R02279, EC 4.2.1.41). Catalysed by 5-dehydro-4-deoxyglucarate dehydratase: B0D95_19380.
L-Arabinonate <=> 2-Dehydro-3-deoxy-L-arabinonate. L-Arabinonate <=> 2-Dehydro-3-deoxy-L-arabinonate + H2O (R02522, EC 4.2.1.25). Catalysed by L-arabonate dehydrase: B0D95_19835.
L-Arabinose <=> L-Ribulose (R01761, EC 5.3.1.4). Catalysed by L-arabinose isomerase: B0D95_19855.
O-Succinyl-L-homoserine <=> L-Homocysteine. O-Succinyl-L-homoserine + Hydrogen sulfide <=> L-Homocysteine + Succinate (R01288, EC 2.5.1.-). Catalysed by O-succinylhomoserine sulfhydrylase: B0D95_06425.
(Indol-3-yl)acetamide <=> Indole-3-acetate. (Indol-3-yl)acetamide + H2O <=> Indole-3-acetate + Ammonia (R03096, EC 3.5.1.4). Catalysed by amidase: B0D95_17275.
4-Hydroxybenzoyl-CoA <=> 4-Hydroxybenzoate. 4-Hydroxybenzoyl-CoA + H2O <=> 4-Hydroxybenzoate + CoA (R01301, EC 3.1.2.23). Catalysed by 4-hydroxybenzoyl-CoA thioesterase: B0D95_01235.
3-Hydroxyanthranilate <=> Cinnavalininate. 2 3-Hydroxyanthranilate + 4 Oxygen <=> Cinnavalininate + 2 Superoxide + 2 Hydrogen peroxide + 2 H+ (R02670, EC 1.11.1.21, 1.11.1.6). Catalysed by catalase: B0D95_08510; catalase-peroxidase: B0D95_00735, B0D95_00785.
Nicotinate D-ribonucleotide <=> Deamino-NAD+. Deamino-NAD+ + H2O <=> AMP + Nicotinate D-ribonucleotide (R03004, EC 3.6.1.22, 3.6.1.9). Catalysed by NAD+ diphosphatase: B0D95_05235; nucleoside triphosphate diphosphatase: B0D95_08430.
Nicotinate D-ribonucleotide <=> Nicotinate D-ribonucleoside. Nicotinate D-ribonucleotide + H2O <=> Nicotinate D-ribonucleoside + Orthophosphate (R03346, EC 3.1.3.5). Catalysed by 5'-nucleotidase: B0D95_04765.
NAD+ <=> NADP+. ATP + NAD+ <=> ADP + NADP+ (R00104, EC 2.7.1.23). Catalysed by NAD+ kinase: B0D95_06710.
NAD+ <=> NADP+. NADPH + NAD+ <=> NADP+ + NADH (R00112, EC 1.6.1.1). Catalysed by NAD(P) transhydrogenase: B0D95_06355.
NAD+ <=> NADP+. NADPH + NAD+ + H+ <=> NADP+ + NADH + H+ (R13176, EC 7.1.1.1). Catalysed by proton-translocating NAD(P)+ transhydrogenase subunit alpha: B0D95_13035, B0D95_13040; proton-translocating NAD(P)+ transhydrogenase subunit beta: B0D95_13045.
dGDP <=> dGTP. dGTP + Pyruvate <=> dGDP + Phosphoenolpyruvate (R01858, EC 2.7.1.40). Catalysed by pyruvate kinase: B0D95_01890.
dGDP <=> dGMP. ATP + dGMP <=> ADP + dGDP (R02090, EC 2.7.4.8). Catalysed by guanylate kinase: B0D95_13670.
dCDP <=> dCMP. ATP + dCMP <=> ADP + dCDP (R01665, EC 2.7.4.25). Catalysed by CMP/dCMP kinase: B0D95_04250.
(Alginate)n <=> Oligouronide with 4-deoxy-alpha-L-erythro-hex-4-enopyranuronosyl group (R03706, EC 4.2.2.3). Catalysed by poly(beta-D-mannuronate) lyase: B0D95_02115.
1,4-beta-D-Mannan <=> D-Mannose. 1,4-beta-D-Mannan + (n-1) H2O <=> n D-Mannose (R01332, EC 3.2.1.78). Catalysed by mannan endo-1,4-beta-mannosidase: B0D95_02705, B0D95_02775, B0D95_09200; mannan endo-1,4-beta-mannosidase: B0D95_16680.
L-Alanine <=> Pyruvate. L-Alanine + NAD+ + H2O <=> Pyruvate + Ammonia + NADH + H+ (R00396, EC 1.4.1.1). Catalysed by alanine dehydrogenase: B0D95_07205.
L-Alanine <=> D-Alanine (R00401, EC 5.1.1.1). Catalysed by alanine racemase: B0D95_17875.
4-Guanidinobutanamide <=> 4-Guanidinobutanoate. 4-Guanidinobutanamide + H2O <=> 4-Guanidinobutanoate + Ammonia (R03180, EC 3.5.1.4). Catalysed by amidase: B0D95_17275.
Indole <=> L-Tryptophan. L-Serine + Indole <=> L-Tryptophan + H2O (R00674, EC 4.2.1.20). Catalysed by tryptophan synthase alpha chain: B0D95_06455; tryptophan synthase beta chain: B0D95_06460.
Pyridoxal phosphate <=> Pyridoxamine phosphate. Pyridoxamine phosphate + H2O + Oxygen <=> Pyridoxal phosphate + Ammonia + Hydrogen peroxide (R00277, EC 1.4.3.5). Catalysed by pyridoxamine 5'-phosphate oxidase: B0D95_01820.
D-Gluconic acid <=> D-Glucono-1,5-lactone. D-Glucono-1,5-lactone + H2O <=> D-Gluconic acid (R01519, EC 3.1.1.17). Catalysed by gluconolactonase: B0D95_04640, B0D95_16740.
D-Glucono-1,5-lactone <=> D-Glucose. D-Glucose + Ubiquinone <=> D-Glucono-1,5-lactone + Ubiquinol (R06620, EC 1.1.5.2). Catalysed by quinoprotein glucose dehydrogenase: B0D95_05105.
D-Gluconic acid <=> 6-Phospho-D-gluconate. ATP + D-Gluconic acid <=> ADP + 6-Phospho-D-gluconate (R01737, EC 2.7.1.12). Catalysed by gluconokinase: B0D95_11180.
Thymine <=> Thymidine. Thymidine + Orthophosphate <=> Thymine + 2-Deoxy-D-ribose 1-phosphate (R01570, EC 2.4.2.2). Catalysed by purine/pyrimidine-nucleoside phosphorylase: B0D95_04665.
dTTP <=> dTMP. dTTP + H2O <=> dTMP + Diphosphate (R11323, EC 3.6.1.9, 3.6.1.-). Catalysed by nucleoside triphosphate diphosphatase: B0D95_08430; nucleoside triphosphate pyrophosphatase: B0D95_00155.
dTMP <=> Thymine. dTMP + H2O <=> Thymine + 2-Deoxy-D-ribose 1-phosphate (R12956, EC 3.2.2.10). Catalysed by pyrimidine/purine-5'-nucleotide nucleosidase: B0D95_01845.
Thymidine <=> dTMP. dTMP + H2O <=> Thymidine + Orthophosphate (R01569, EC 3.1.3.5). Catalysed by 5'-nucleotidase: B0D95_04765.
7,8-Diaminononanoate <=> 8-Amino-7-(carboxyamino)nonanoate. 7,8-Diaminononanoate + CO2 <=> 8-Amino-7-(carboxyamino)nonanoate (R12933, EC 6.3.3.3). Catalysed by dethiobiotin synthetase: B0D95_11890.
3-Hydroxypimeloyl-CoA <=> 3-Oxopimeloyl-CoA. 3-Hydroxypimeloyl-CoA + NAD+ <=> 3-Oxopimeloyl-CoA + NADH + H+ (R05305, EC 1.1.1.35). Catalysed by 3-hydroxyacyl-CoA dehydrogenase / enoyl-CoA hydratase / 3-hydroxybutyryl-CoA epimerase / enoyl-CoA isomerase: B0D95_03980.
3-Oxopimeloyl-CoA <=> Glutaryl-CoA. 3-Oxopimeloyl-CoA + CoA <=> Glutaryl-CoA + Acetyl-CoA (R05586, EC 2.3.1.16). Catalysed by acetyl-CoA acyltransferase: B0D95_03985.
Biotin <=> Biotinyl-5'-AMP. ATP + Biotin <=> Diphosphate + Biotinyl-5'-AMP (R01074, EC 6.3.4.15). Catalysed by BirA family transcriptional regulator, biotin operon repressor / biotin---[acetyl-CoA-carboxylase] ligase: B0D95_17880.
Biotinyl-5'-AMP <=> Holo-[carboxylase]. Biotinyl-5'-AMP + Apo-[carboxylase] <=> AMP + Holo-[carboxylase] (R05145, EC 6.3.4.15). Catalysed by BirA family transcriptional regulator, biotin operon repressor / biotin---[acetyl-CoA-carboxylase] ligase: B0D95_17880.
Allantoate <=> (S)-Ureidoglycine. Allantoate + H2O <=> (S)-Ureidoglycine + Ammonia + CO2 (R02423, EC 3.5.3.9). Catalysed by allantoate deiminase: B0D95_17300.
Urea <=> Urea-1-carboxylate. ATP + Urea + HCO3- <=> ADP + Orthophosphate + Urea-1-carboxylate (R00774, EC 6.3.4.6). Catalysed by urea/guanidine carboxylase: B0D95_00670, B0D95_10495.
Urea-1-carboxylate <=> CO2. Urea-1-carboxylate + H2O <=> 2 CO2 + 2 Ammonia (R00005, EC 3.5.1.54). Catalysed by allophanate hydrolase: B0D95_00675.
HCO3- <=> CO2. HCO3- + H+ <=> CO2 + H2O (R10092, EC 4.2.1.1). Catalysed by carbonic anhydrase: B0D95_08610.
(S)-Ureidoglycine <=> Glycine. (S)-Ureidoglycine + Glyoxylate <=> Glycine + Oxalureate (R10908, EC 2.6.1.112). Catalysed by (S)-ureidoglycine---glyoxylate transaminase: B0D95_17290.
Starch <=> alpha-D-Glucose. Starch + H2O <=> D-Glucose + Starch (R01790, EC 3.2.1.3). Catalysed by glucoamylase: B0D95_18155.
Starch <=> Dextrin. Starch <=> Dextrin + Maltose (R02112, EC 3.2.1.1). Catalysed by alpha-amylase: B0D95_08285, B0D95_14185.
Starch <=> Cyclomaltodextrin (R11260, EC 2.4.1.19). Catalysed by cyclomaltodextrin glucanotransferase: B0D95_02315.
Maltodextrin <=> Maltose. Maltodextrin + H2O <=> Maltose (R11262, EC 3.2.1.1). Catalysed by alpha-amylase: B0D95_08285, B0D95_14185.
Maltose <=> D-Glucose. Maltose + H2O <=> 2 D-Glucose (R00028, EC 3.2.1.20). Catalysed by alpha-glucosidase: B0D95_18160, B0D95_19980, B0D95_20065.
Maltose <=> D-Glucose. Amylose + n D-Glucose <=> n Maltose (R05196, EC 2.4.1.25). Catalysed by 4-alpha-glucanotransferase: B0D95_05035.
S-Adenosyl-L-homocysteine <=> S-Inosyl-L-homocysteine. S-Adenosyl-L-homocysteine + H2O <=> S-Inosyl-L-homocysteine + Ammonia (R00193, EC 3.5.4.28). Catalysed by 5-methylthioadenosine/S-adenosylhomocysteine deaminase: B0D95_04210.
7,8-Dihydrobiopterin <=> Biopterin. 7,8-Dihydrobiopterin + NADP+ <=> Biopterin + NADPH + H+ (R12644, EC 1.5.1.33). Catalysed by pteridine reductase: B0D95_19530.
Tetrahydrobiopterin <=> Biopterin. Tetrahydrobiopterin + 2 NADP+ <=> Biopterin + 2 NADPH + 2 H+ (R01812, EC 1.5.1.33). Catalysed by pteridine reductase: B0D95_19530.
Tetrahydrobiopterin <=> 7,8-Dihydrobiopterin. Tetrahydrobiopterin + NADP+ <=> 7,8-Dihydrobiopterin + NADPH + H+ (R11765, EC 1.5.1.3, 1.5.1.33). Catalysed by dihydrofolate reductase: B0D95_16870; pteridine reductase: B0D95_19530.
Naringenin <=> Naringenin 7-O-beta-D-glucoside. Naringenin 7-O-beta-D-glucoside + H2O <=> Naringenin + beta-D-Glucose (R13081, EC 3.2.1.21). Catalysed by beta-glucosidase: B0D95_03575, B0D95_12900, B0D95_13530.
(S)-4-Hydroxymandelonitrile <=> Dhurrin. Dhurrin + H2O <=> (S)-4-Hydroxymandelonitrile + beta-D-Glucose (R10035, EC 3.2.1.21). Catalysed by beta-glucosidase: B0D95_03575, B0D95_12900, B0D95_13530.
N-Acylsphingosine <=> Glucosylceramide. Glucosylceramide + H2O <=> D-Glucose + N-Acylsphingosine (R01498, EC 3.2.1.45). Catalysed by glucosylceramidase: B0D95_12550.
Reduced FMN <=> FMN. Reduced FMN + NADP+ <=> FMN + NADPH + H+ (R05706, EC 1.5.1.38). Catalysed by FMN reductase: B0D95_05745.
Reduced FMN <=> Prenylated FMNH2. Dimethylallyl phosphate + Reduced FMN <=> Prenylated FMNH2 + Orthophosphate (R11225, EC 2.5.1.129). Catalysed by flavin prenyltransferase: B0D95_09795.
L-Ribulose 5-phosphate <=> L-Ribulose. ATP + L-Ribulose <=> ADP + L-Ribulose 5-phosphate (R02439, EC 2.7.1.16). Catalysed by L-ribulokinase: B0D95_19845.
S-(Hydroxymethyl)glutathione <=> S-Formylglutathione. S-(Hydroxymethyl)glutathione + NAD+ <=> S-Formylglutathione + NADH + H+ (R06983, EC 1.1.1.284). Catalysed by S-(hydroxymethyl)glutathione dehydrogenase / alcohol dehydrogenase: B0D95_16495.
S-Formylglutathione <=> Formate. S-Formylglutathione + H2O <=> Formate + Glutathione (R00527, EC 3.1.2.12). Catalysed by S-formylglutathione hydrolase: B0D95_16490.
(GalNAc)2 (GlcA)1 (S)2 <=> DWA-2. G12336 + H2O <=> DWA-2 + N-Acetylgalactosamine 4-sulfate (R07825, EC 3.2.1.35). Catalysed by hyaluronoglucosaminidase: B0D95_01855.
Molybdoenzyme molybdenum cofactor <=> Guanylyl molybdenum cofactor. Molybdoenzyme molybdenum cofactor + GTP <=> Guanylyl molybdenum cofactor + Diphosphate (R11581, EC 2.7.7.77). Catalysed by molybdenum cofactor guanylyltransferase: B0D95_01805.
Molybdoenzyme molybdenum cofactor <=> Cytidylyl molybdenum cofactor. Molybdoenzyme molybdenum cofactor + CTP <=> Cytidylyl molybdenum cofactor + Diphosphate (R11582, EC 2.7.7.76). Catalysed by molybdenum cofactor cytidylyltransferase: B0D95_19255.
Propanoate <=> Propanoyl-CoA. ATP + Propanoate + CoA <=> AMP + Diphosphate + Propanoyl-CoA (R00925, EC 6.2.1.1). Catalysed by acetyl-CoA synthetase: B0D95_09850.
myo-Inositol 4-phosphate <=> myo-Inositol. myo-Inositol 4-phosphate + H2O <=> myo-Inositol + Orthophosphate (R01186, EC 3.1.3.25). Catalysed by myo-inositol-1(or 4)-monophosphatase: B0D95_03300.
N-Carbamoylputrescine <=> Putrescine. N-Carbamoylputrescine + H2O <=> Putrescine + CO2 + Ammonia (R01152, EC 3.5.1.53). Catalysed by N-carbamoylputrescine amidase: B0D95_03795.
Agmatine <=> N1-[(S)-3-amino-3-carboxypropyl]agmatine. N1-[(S)-3-amino-3-carboxypropyl]agmatine + NADP+ + H2O <=> Agmatine + L-Aspartate 4-semialdehyde + NADPH + H+ (R13291, EC 1.5.1.55). Catalysed by carboxyaminopropylagmatine dehydrogenase: B0D95_03650.
N1-[(S)-3-amino-3-carboxypropyl]agmatine <=> N1-(3-Aminopropyl)agmatine. N1-[(S)-3-amino-3-carboxypropyl]agmatine <=> N1-(3-Aminopropyl)agmatine + CO2 (R13284, EC 4.1.1.127). Catalysed by carboxyaminopropylagmatine decarboxylase: B0D95_03655.
3,4-Dihydroxymandelaldehyde <=> 3,4-Dihydroxyphenylethyleneglycol. 3,4-Dihydroxyphenylethyleneglycol + NAD+ <=> 3,4-Dihydroxymandelaldehyde + NADH + H+ (R04880, EC 1.1.1.1). Catalysed by S-(hydroxymethyl)glutathione dehydrogenase / alcohol dehydrogenase: B0D95_16495.
